Pyrimidine metabolism in butyrate-producing bacterium SS3/4 - [Clostridium] sp. CAG:81 (metagenomic species pangenome msp_0898)
Subsystem of Gut microbiome atlas model msp_0898, a genome-scale metabolic model of butyrate-producing bacterium SS3/4 - [Clostridium] sp. CAG:81 (metagenomic species pangenome msp_0898). It holds 47 reactions.
The model file names no subsystems; reactions are grouped by the subsystem or pathway that their identifiers have in BiGG, VMH, KEGG or MetaCyc, so a group may be only a fragment of its pathway.

- H2O + CMP <-> ribose-5-phosphate + Cytosine in the cytosol. Cytidine-5'-monophosphate phosphoribo(deoxyribo)hydrolase (EC 3.2.2.10), no gene assigned.
- Phosphate + H+ + Cytidine <-> Cytosine + Ribose 1-phosphate in the cytosol. Cytidine:orthophosphate alpha-D-ribosyltransferase (EC 2.4.2.2), no gene assigned.
- Phosphate + H+ + Uridine <-> Uracil + Ribose 1-phosphate in the cytosol. Uridine:orthophosphate ribosyltransferase (EC 2.4.2.2, 2.4.2.3), no gene assigned.
- Phosphate + H+ + Deoxyuridine <-> Uracil + deoxyribose-1-phosphate in the cytosol. deoxyuridine:orthophosphate 2-deoxy-D-ribosyltransferase (EC 2.4.2.1, 2.4.2.4, 2.4.2.23, 2.4.2.2), no gene assigned.
- Phosphate + H+ + Thymidine <-> Thymine + deoxyribose-1-phosphate in the cytosol. Thymidine:orthophosphate deoxyribosyltransferase (EC 2.4.2.4), no gene assigned.
- H2O + CMP -> Phosphate + H+ + Cytidine in the cytosol. Cytidine-5'-monophosphate phosphohydrolase (EC 3.1.3.5, 3.1.3.5), no gene assigned.
- ATP + Cytidine -> ADP + CMP in the cytosol. ATP:cytidine 5'-phosphotransferase (EC 2.7.1.48), no gene assigned.
- UTP + Cytidine -> UDP + CMP in the cytosol. UTP:cytidine 5'-phosphotransferase (EC 2.7.1.48), no gene assigned.
- GTP + Cytidine -> GDP + CMP in the cytosol. GTP:cytidine 5'-phosphotransferase (EC 2.7.1.48), no gene assigned.
- ITP + Cytidine -> CMP + IDP in the cytosol. ITP:cytidine 5'-phosphotransferase (EC 2.7.1.48), no gene assigned.
- H2O + H+ + Cytidine -> NH3 + Uridine in the cytosol. Cytidine aminohydrolase (EC 3.5.4.5), no gene assigned.
- ATP + Uridine -> ADP + UMP in the cytosol. ATP:uridine 5'-phosphotransferase (EC 2.7.1.48), no gene assigned.
- ATP + UMP <-> ADP + UDP in the cytosol. ATP:nucleoside-phosphate phosphotransferase (EC 2.7.4.4, 2.7.4.14, 2.7.4.22, 2.7.4.-), no gene assigned.
- H2O + UMP -> Phosphate + H+ + Uridine in the cytosol. Uridine 5'-monophosphate phosphohydrolase (EC 3.1.3.5, 3.1.3.5), no gene assigned.
- UTP + Uridine -> UDP + UMP in the cytosol. UTP:uridine 5'-phosphotransferase (EC 2.7.1.48), no gene assigned.
- H+ + Orotidylic acid <-> CO2 + UMP in the cytosol. Orotidine-5'-phosphate carboxy-lyase (EC 4.1.1.23), no gene assigned.
- GTP + Uridine -> GDP + UMP in the cytosol. GTP:uridine 5'-phosphotransferase (EC 2.7.1.48), no gene assigned.
- ITP + Uridine -> IDP + UMP in the cytosol. ITP:uridine 5'-phosphotransferase (EC 2.7.1.48), no gene assigned.
- dGTP + Uridine -> UMP + dGDP in the cytosol. dGTP:uridine 5'-phosphotransferase (EC 2.7.1.48), no gene assigned.
- Uridine + dUTP -> UMP + dUDP in the cytosol. dUTP:uridine 5'-phosphotransferase (EC 2.7.1.48), no gene assigned.
- dGTP + Cytidine -> CMP + dGDP in the cytosol. dGTP:cytidine 5'-phosphotransferase (EC 2.7.1.48), no gene assigned.
- dUTP + Cytidine -> CMP + dUDP in the cytosol. dUTP:cytidine 5'-phosphotransferase (EC 2.7.1.48), no gene assigned.
- ATP + CMP <-> ADP + CDP in the cytosol. ATP:CMP phosphotransferase (EC 2.7.4.14), no gene assigned.
- H2O + 2 ATP + L-Glutamine + H2CO3 -> 2 ADP + Phosphate + L-Glutamate + H+ + Carbamoylphosphate in the cytosol. Carbon-dioxide:L-glutamine amido-ligase (ADP-forming, (EC 6.3.5.5), no gene assigned.
- L-Aspartate + Carbamoylphosphate -> Phosphate + 2 H+ + N-Carbamoyl-L-aspartate in the cytosol. Carbamoyl-phosphate:L-aspartate carbamoyltransferase (EC 2.1.3.2), no gene assigned.
- H2O + S-Dihydroorotate <-> H+ + N-Carbamoyl-L-aspartate in the cytosol. (S)-Dihydroorotate amidohydrolase (EC 3.5.2.3), no gene assigned.
- H2O + UppppU -> UTP + UMP in the cytosol. P1,P4-Bis(5'-nucleosyl)-tetraphosphate nucleotidohydrolase (EC 3.6.1.17), no gene assigned.
- ATP + NH3 + UTP <-> ADP + Phosphate + CTP + 2 H+ in the cytosol. UTP:ammonia ligase(ADP-forming) (EC 6.3.4.2), no gene assigned.
- H2O + ATP + L-Glutamine + UTP -> ADP + Phosphate + L-Glutamate + CTP + 2 H+ in the cytosol. UTP:ammonia ligase(ADP-forming) (EC 6.3.4.2), no gene assigned.
- UTP + trdrd -> H2O + dUTP + trdox in the cytosol. Ribonucleotide reductase: UTP (EC 1.17.4.2), no gene assigned.
- H2O + dUTP -> PPi + dUMP in the cytosol. dUTP nucleotidohydrolase (EC 3.6.1.19, 3.6.1.23), no gene assigned.
- H2O + dUMP -> Phosphate + H+ + Deoxyuridine in the cytosol. 5'-nucleotidase (dUMP) (EC 3.1.3.5, 3.1.3.5), no gene assigned.
- ATP + Deoxyuridine -> ADP + dUMP in the cytosol. ATP:deoxyuridine 5'-phosphotransferase (EC 2.7.1.21), no gene assigned.
- NADH + H+ + Orotate -> NAD + S-Dihydroorotate in the cytosol. (S)-Dihydroorotate:(acceptor) oxidoreductase (EC 1.3.1.14, 1.3.99.11, 1.3.3.2), no gene assigned.
- PRPP + Orotate -> PPi + Orotidylic acid in the cytosol. Orotidine-5'-phosphate:pyrophosphate phosphoribosyltransferase (EC 2.4.2.10), no gene assigned.
- ATP + dTMP <-> ADP + dTDP in the cytosol. ATP:dTMP phosphotransferase (EC 2.7.4.12, 2.7.4.9), no gene assigned.
- H2O + Hydrouracil -> H+ + 3-Ureidopropanoate in the cytosol. 5,6-Dihydrouracil amidohydrolase (EC 3.5.2.2), no gene assigned.
- H2O + 2 H+ + 3-Ureidopropanoate -> CO2 + NH3 + beta-Alanine in the cytosol. N-Carbamoyl-beta-alanine amidohydrolase (EC 3.5.1.6), no gene assigned.
- H2O + H+ + Deoxycytidine -> NH3 + Deoxyuridine in the cytosol. Deoxycytidine aminohydrolase (EC 3.5.4.14, 3.5.4.5), no gene assigned.
- H2O + Dihydrothymine -> H+ + 3-Ureidoisobutyrate in the cytosol. 5,6-Dihydrothymine amidohydrolase (EC 3.5.2.2), no gene assigned.
- H2O + 2 H+ + 3-Ureidoisobutyrate -> CO2 + NH3 + 3-Aminoisobutanoate in the cytosol. 3-Ureidoisobutyrate amidohydrolase (EC 3.5.1.6), no gene assigned.
- ATP + Pseudouridine -> ADP + Pseudouridine 5'-phosphate in the cytosol. ATP:pseudouridine 5'-phosphotransferase (EC 2.7.1.83), no gene assigned.
- H2O + 2',3'-Cyclic UMP -> 3'-UMP in the cytosol. 2',3'-Cyclic UMP 3'-nucleotidohydrolase (EC 3.1.4.16), no gene assigned.
- H2O + 3'-UMP -> Phosphate + H+ + Uridine in the cytosol. Uridine 3'-monophosphate phosphohydrolase (EC 3.1.3.6), no gene assigned.
- H2O + 2',3'-Cyclic CMP -> 3'-CMP in the cytosol. 2',3'-Cyclic CMP 3'-nucleotidohydrolase (EC 3.1.4.16), no gene assigned.
- H2O + 3'-CMP -> Phosphate + H+ + Cytidine in the cytosol. Cytidine 3'-phosphate phosphohydrolase (EC 3.1.3.6), no gene assigned.
- NADP + trdrd -> NADPH + H+ + trdox in the cytosol. TRDR (EC 1.6.4.5, 1.8.1.9), no gene assigned.